Path2Models BMID000000140244: Cysteine and methionine metabolism
Organism: Rhodobacter sphaeroides (strain KD131 / KCTC 12085)
39 reactions and 47 genes.
The model assigns no subsystems; reactions are grouped by the KEGG pathway of their KEGG reaction, so a group may be only a fragment of its pathway. Arrows are two-way because the pipeline did not curate directions.

1. ATP:L-aspartate 4-phosphotransferase (MNXR861_i), EC 2.7.2.4
   ATP + L-aspartate(1-) ⇌ 4-phosphonato-L-aspartic acid(2-) + ADP  (intracellular)
   Genes: RSKD131_0157 or MetaCyc_GH1P_157_MONOMER

2. L-Aspartate-4-semialdehyde:NADP+ oxidoreductase (phosphorylating) (MNXR832_i), EC 1.2.1.11
   H(+) + 4-phosphonato-L-aspartic acid(2-) + NADPH ⇌ L-aspartate 4-semialdehyde + NADP(+) + phosphate  (intracellular)
   Genes: RSKD131_2775 or MetaCyc_GH1P_2808_MONOMER

3. L-Homoserine:NAD+ oxidoreductase (MNXR3044_i), EC 1.1.1.3
   H(+) + NADH(2-) + L-aspartate 4-semialdehyde ⇌ L-homoserine zwitterion + NAD(+)  (intracellular)
   Genes: RSKD131_1734

4. L-homoserine:NADP+ oxidoreductase (MNXR3045_i), EC 1.1.1.3
   H(+) + L-aspartate 4-semialdehyde + NADPH ⇌ L-homoserine zwitterion + NADP(+)  (intracellular)
   Genes: RSKD131_1734 or MetaCyc_GH1P_1756_MONOMER

5. Succinyl-CoA:L-homoserine O-succinyltransferase (MNXR3051_i), EC 2.3.1.46
   CoA + O-succinyl-L-homoserinate(1-) ⇌ L-homoserine zwitterion + succinyl-CoA(5-)  (intracellular)
   Genes: RSKD131_1318

6. Acetyl-CoA:L-homoserine O-acetyltransferase (MNXR3046_i), EC 2.3.1.31
   CoA + O-acetyl-L-homoserine zwitterion ⇌ acetyl-CoA(4-) + L-homoserine zwitterion  (intracellular)

7. acetyl-CoA:L-serine O-acetyltransferase (MNXR4808_i), EC 2.3.1.30
   CoA + O-acetyl-L-serine zwitterion ⇌ acetyl-CoA(4-) + L-serine  (intracellular)
   Genes: RSKD131_0798 or RSKD131_3235 or MetaCyc_GH1P_806_MONOMER

8. L-Serine hydro-lyase (MNXR4815_i), EC 4.3.1.17
   2-aminoacrylic acid + H2O ⇌ L-serine  (intracellular)
   Genes: RSKD131_1690

9. L-serine hydro-lyase (adding homocysteine; L-cystathionine-forming) (MNXR1363_i), EC 4.2.1.22
   H2O + L-cystathionine dizwitterion ⇌ homocysteine zwitterion + L-serine  (intracellular)
   Genes: MetaCyc_GH1P_463_MONOMER or MetaCyc_GH1P_2538_MONOMER

10. O4-succinyl-L-homoserine:hydrogen sulfide S-(3-amino-3-carboxypropyl)transferase (MNXR32404_i), EC 2.5.1.-, 2.5.1.48, 4.2.99.9
   O-succinyl-L-homoserinate(1-) + hydrogen sulfide ⇌ homocysteine zwitterion + succinate(2-)  (intracellular)
   Genes: RSKD131_0159 or MetaCyc_GH1P_159_MONOMER

11. 5-Methyltetrahydrofolate:L-homocysteine S-methyltransferase (MNXR3495_i), EC 2.1.1.13, 2.1.1.14
   L-methionine zwitterion + (6S)-5,6,7,8-tetrahydrofolate ⇌ homocysteine zwitterion + 5-methyltetrahydrofolate(2-)  (intracellular)
   Genes: RSKD131_0435 or RSKD131_1074 or RSKD131_3518 or RSKD131_3519 or MetaCyc_GH1P_3571_MONOMER or MetaCyc_GH1P_3572_MONOMER or MetaCyc_GH1P_438_MONOMER or MetaCyc_GH1P_440_MONOMER

12. L-cystathionine L-homocysteine-lyase (deaminating; pyruvate-forming) (MNXR1361_i), EC 4.4.1.8
   H2O + L-cystathionine dizwitterion ⇌ homocysteine zwitterion + NH4(+) + pyruvate  (intracellular)
   Genes: RSKD131_2244 or RSKD131_4231 or MetaCyc_GH1P_4300_MONOMER

13. S-Adenosyl-L-homocysteine hydrolase (MNXR578_i), EC 3.3.1.1
   S-adenosyl-L-homocysteine + H2O ⇌ homocysteine zwitterion + adenosine  (intracellular)
   Genes: RSKD131_2908 or MetaCyc_GH1P_2949_MONOMER

14. O-acetyl-L-homoserine:hydrogen sulfide S-(3-amino-3-carboxypropyl)transferase (MNXR30666_i), EC 2.5.1.49, 4.2.99.10, 4.2.99.8
   O-acetyl-L-homoserine zwitterion + hydrogen sulfide ⇌ homocysteine zwitterion + acetate  (intracellular)
   Genes: RSKD131_0746 or MetaCyc_GH1P_3571_MONOMER or MetaCyc_GH1P_3572_MONOMER or MetaCyc_GH1P_438_MONOMER or MetaCyc_GH1P_440_MONOMER or MetaCyc_GH1P_754_MONOMER

15. O3-acetyl-L-serine:hydrogen-sulfide 2-amino-2-carboxyethyltransferase (MNXR30965_i), EC 2.5.1.47, 2.5.1.49, 2.5.1.65, 4.2.99.8
   acetate + L-cysteine zwitterion ⇌ O-acetyl-L-serine zwitterion + hydrogen sulfide  (intracellular)
   Genes: RSKD131_0458 or RSKD131_2506 or MetaCyc_GH1P_463_MONOMER or MetaCyc_GH1P_754_MONOMER or MetaCyc_GH1P_2538_MONOMER

16. O3-Acetyl-L-serine acetate-lyase (adding hydrogen sulfide) (MNXR1354_i), EC 2.5.1.47, 2.5.1.48
   H(+) + S-sulfo-L-cysteine + acetate ⇌ trioxidosulfanidosulfate(1-) + O-acetyl-L-serine zwitterion  (intracellular)
   Genes: MetaCyc_GH1P_463_MONOMER or MetaCyc_GH1P_754_MONOMER or MetaCyc_GH1P_2538_MONOMER

17. 3-Mercaptopyruvate:cyanide sulfurtransferase (MNXR5885_i), EC 2.8.1.2
   pyruvate + trioxidosulfanidosulfate(1-) ⇌ 3-mercaptopyruvate + HSO(3)(-)  (intracellular)
   Genes: RSKD131_1061 or RSKD131_2256

18. L-cysteine:2-oxoglutarate aminotransferase (MNXR1357_i), EC 2.6.1.1
   2-oxoglutarate + L-cysteine zwitterion ⇌ 3-mercaptopyruvate + glutamate(1-)  (intracellular)
   Genes: RSKD131_2126 or RSKD131_3605

19. L-Cysteine:2-oxoglutarate aminotransferase (MNXR30967_i), EC 2.6.1.1, 2.6.1.3
   2-oxoglutarate + L-cysteine zwitterion ⇌ 3-mercaptopyruvate + L-glutamate  (intracellular)
   Genes: RSKD131_2126 or RSKD131_3605

20. R07396 (MNXR32571_i), EC 2.6.1.2, 2.6.1.42, 2.6.1.5, 2.6.1.57, 2.6.1.6, 2.6.1.73
   4-methylthio-2-oxobutanoate + L-glutamate ⇌ 2-oxoglutarate + L-methionine zwitterion  (intracellular)
   Genes: RSKD131_2257

21. L-cysteate:2-oxoglutarate aminotransferase (MNXR31786_i), EC 2.6.1.1
   2-oxoglutarate + L-cysteate(1-) ⇌ 3-sulfonatopyruvate(2-) + L-glutamate  (intracellular)
   Genes: RSKD131_2126 or RSKD131_3605 or MetaCyc_GH1P_3657_MONOMER or MetaCyc_GH1P_2153_MONOMER

22. 3-sulfino-L-alanine:2-oxoglutarate aminotransferase (MNXR54915_i), EC 2.6.1.-, 2.6.1.1
   2-oxoglutarate + 3-sulfino-L-alanine ⇌ 3-sulfinyl-pyruvate + L-glutamate  (intracellular)
   Genes: RSKD131_2126 or RSKD131_3605

23. ATP:L-methionine S-adenosyltransferase (MNXR3487_i), EC 2.5.1.6
   H2O + ATP + L-methionine zwitterion ⇌ diphosphate(3-) + S-adenosyl-L-methionine + phosphate  (intracellular)
   Genes: RSKD131_3766 or MetaCyc_GH1P_3820_MONOMER

24. S-Adenosyl-L-methionine:DNA (cytosine-5-)-methyltransferase (MNXR59724_i), EC 2.1.1.37
   H(+) + a DNA 5-methylcytosine + S-adenosyl-L-homocysteine ⇌ DNA-Cytosines + S-adenosyl-L-methionine  (intracellular)
   Genes: RSKD131_4111

25. S-Adenosyl-L-methionine:L-homocysteine S-methyltransferase (MNXR2929_i), EC 2.1.1.-, 2.1.1.10
   H(+) + S-adenosyl-L-homocysteine + L-methionine zwitterion ⇌ homocysteine zwitterion + S-adenosyl-L-methionine  (intracellular)
   Genes: RSKD131_0435 or RSKD131_1074 or RSKD131_3518 or RSKD131_3519

26. O-acetyl-L-homoserine acetate-lyase (L-homocysteine forming) (MNXR14935_i), EC 2.5.1.49
   H(+) + thioredoxin + trioxidosulfanidosulfate(1-) + O-acetyl-L-homoserine zwitterion ⇌ homocysteine zwitterion + thioredoxin disulfide + acetate + HSO(3)(-)  (intracellular)
   Genes: RSKD131_0746

27. O-Acetyl-L-homoserine succinate-lyase (adding cysteine) (MNXR3488_i), EC 2.5.1.48, 2.5.1.49, 4.2.99.9
   H(+) + acetate + L-cystathionine dizwitterion ⇌ L-cysteine zwitterion + O-acetyl-L-homoserine zwitterion  (intracellular)
   Genes: MetaCyc_GH1P_1247_MONOMER

28. L-Cysteine hydrogen-sulfide-lyase (deaminating; pyruvate-forming) (MNXR32753_i), EC 4.1.99.1, 4.4.1.1, 4.4.1.8
   H2O + L-cysteine zwitterion ⇌ H(+) + NH4(+) + pyruvate + hydrogen sulfide  (intracellular)
   Genes: RSKD131_2244 or RSKD131_4231

29. L-Cystine L-Cysteine-lyase (deaminating) (MNXR1351_i), EC 4.4.1.1, 4.4.1.8
   H2O + L-cystine zwitterion ⇌ NH4(+) + pyruvate + 3-disulfanyl-L-alanine zwitterion  (intracellular)
   Genes: RSKD131_2244 or RSKD131_4231

30. L-Methionine:oxygen oxidoreductase (deaminating) (MNXR10201_i), EC 1.4.3.2
   H2O + dioxygen + L-methionine zwitterion ⇌ NH4(+) + hydrogen peroxide + 4-methylthio-2-oxobutanoate  (intracellular)
   Genes: RSKD131_2257

31. L-cystathionine cysteine-lyase (deaminating; 2-oxobutanoate-forming) (MNXR1358_i), EC 4.4.1.1
   H2O + L-cystathionine dizwitterion ⇌ NH4(+) + 2-oxobutanoate + L-cysteine zwitterion  (intracellular)
   Genes: MetaCyc_GH1P_2538_MONOMER

32. O-Succinyl-L-homoserine succinate-lyase (deaminating; 2-oxobutanoate-forming) (MNXR4845_i), EC 2.5.1.48, 4.2.99.9
   H(+) + H2O + O-succinyl-L-homoserinate(1-) ⇌ 2 H(+) + NH4(+) + 2-oxobutanoate + succinate(2-)  (intracellular)
   Genes: MetaCyc_GH1P_1247_MONOMER

33. O-Succinyl-L-homoserine succinate-lyase (adding cysteine) (MNXR4843_i), EC 2.5.1.48, 4.2.99.9
   H(+) + succinate(2-) + L-cystathionine dizwitterion ⇌ L-cysteine zwitterion + O-succinyl-L-homoserinate(1-)  (intracellular)
   Genes: MetaCyc_GH1P_1247_MONOMER

34. Trimethylaminoacetate:L-homosysteine S-methyltransferase (MNXR949_i), EC 2.1.1.5
   homocysteine zwitterion + betaine ⇌ N,N-dimethylglycine zwitterion + L-methionine zwitterion  (intracellular)
   Genes: RSKD131_0435 or RSKD131_1074 or RSKD131_3518 or RSKD131_3519

35. 5-Methyltetrahydropteroyltri-L-glutamate:L-homocysteine S-methyltransferase (MNXR7613_i), EC 2.1.1.14
   homocysteine zwitterion + 5-methyltetrahydropteroyltri-L-glutamate(4-) ⇌ tetrahydropteroyltri-L-glutamate(4-) + L-methionine zwitterion  (intracellular)
   Genes: RSKD131_0435 or RSKD131_1074 or RSKD131_3518 or RSKD131_3519 or MetaCyc_GH1P_3571_MONOMER or MetaCyc_GH1P_3572_MONOMER or MetaCyc_GH1P_438_MONOMER or MetaCyc_GH1P_440_MONOMER

36. S-(5-deoxy-D-ribos-5-yl)-L-homocysteine homocysteine-lyase [(4S)-4,5-dihydroxypentan-2,3-dione-forming] (MNXR4623_i), EC 4.4.1.21
   homocysteine zwitterion + (S)-4,5-dihydroxypentane-2,3-dione ⇌ S-(5-deoxy-D-ribos-5-yl)-L-homocysteine zwitterion  (intracellular)

37. S-Adenosyl-L-homocysteine homocysteinylribohydrolase (MNXR579_i), EC 3.2.2.9
   adenine + S-(5-deoxy-D-ribos-5-yl)-L-homocysteine zwitterion ⇌ S-adenosyl-L-homocysteine + H2O  (intracellular)

38. 5-Methylthio-5-deoxy-D-ribose-1-phosphate ketol-isomerase (MNXR3650_i), EC 5.3.1.23
   S-methyl-5-thio-alpha-D-ribose 1-phosphate(2-) ⇌ S-methyl-5-thio-D-ribulose 1-phosphate(2-)  (intracellular)
   Genes: RSKD131_0702 or MetaCyc_GH1P_710_MONOMER

39. S-methyl-5'-thioadenosine:phosphate S-methyl-5-thio-alpha-D-ribosyl-transferase (MNXR3639_i), EC 2.4.2.28
   adenine + S-methyl-5-thio-alpha-D-ribose 1-phosphate(2-) ⇌ 5'-S-methyl-5'-thioadenosine + phosphate  (intracellular)
   Genes: RSKD131_0144 or MetaCyc_GH1P_144_MONOMER

Genes: RSKD131_0157, MetaCyc_GH1P_157_MONOMER, RSKD131_2775, MetaCyc_GH1P_2808_MONOMER, RSKD131_1734, MetaCyc_GH1P_1756_MONOMER, RSKD131_0159, MetaCyc_GH1P_159_MONOMER, RSKD131_2257, RSKD131_0702, MetaCyc_GH1P_710_MONOMER, RSKD131_0144, MetaCyc_GH1P_144_MONOMER, RSKD131_0435, RSKD131_1074, RSKD131_3518, RSKD131_3519, MetaCyc_GH1P_3571_MONOMER, MetaCyc_GH1P_3572_MONOMER, MetaCyc_GH1P_438_MONOMER, MetaCyc_GH1P_440_MONOMER, RSKD131_2244, RSKD131_4231, MetaCyc_GH1P_4300_MONOMER, RSKD131_3766, MetaCyc_GH1P_3820_MONOMER, RSKD131_2908, MetaCyc_GH1P_2949_MONOMER, RSKD131_4111, RSKD131_0458, RSKD131_2506, MetaCyc_GH1P_463_MONOMER, MetaCyc_GH1P_754_MONOMER, MetaCyc_GH1P_2538_MONOMER, RSKD131_0798, RSKD131_3235, MetaCyc_GH1P_806_MONOMER, RSKD131_1690, RSKD131_2126, RSKD131_3605, MetaCyc_GH1P_3657_MONOMER, MetaCyc_GH1P_2153_MONOMER, RSKD131_1061, RSKD131_2256, RSKD131_1318, RSKD131_0746, MetaCyc_GH1P_1247_MONOMER